Recon2.v04 (opencobra/cobratoolbox): Limonene and pinene degradation
Organism: Homo sapiens
9 reactions and 15 genes.

- H2O + cis-2-Methyl-5-isopropylhexa-2,5-dienoyl-CoA <=> 3-Hydroxy-2,6-dimethyl-5-methylene-heptanoyl-CoA in the mitochondrion. cis-2-Methyl-5-isopropylhexa-2,5-dienoyl-CoA hydro-lyase (m) (EC 4.2.1.17), encoded by (HADHA) and (HADHB) or (AUH).
- H2O + trans-2-Methyl-5-isopropylhexa-2,5-dienoyl-CoA <=> 3-Hydroxy-2,6-dimethyl-5-methylene-heptanoyl-CoA in the mitochondrion. trans-2-Methyl-5-isopropylhexa-2,5-dienoyl-CoA hydro-lyase (m) (EC 4.2.1.17), encoded by (AUH) or (HADHA) and (HADHB).
- H2O + cis-2-Methyl-5-isopropylhexa-2,5-dienoyl-CoA <=> 3-Hydroxy-2,6-dimethyl-5-methylene-heptanoyl-CoA in the peroxisome. cis-2-Methyl-5-isopropylhexa-2,5-dienoyl-CoA hydro-lyase (x) (EC 4.2.1.17), encoded by (ECH1) or (EHHADH).
- H2O + trans-2-Methyl-5-isopropylhexa-2,5-dienoyl-CoA <=> 3-Hydroxy-2,6-dimethyl-5-methylene-heptanoyl-CoA in the peroxisome. trans-2-Methyl-5-isopropylhexa-2,5-dienoyl-CoA hydro-lyase (x) (EC 4.2.1.17), encoded by (ECH1) or (EHHADH).
- O2 + H+ + NADPH + limonene => H2O + NADP+ + (-)-trans-carveol in the cytosol. cytochrome P450 2C9 (EC 1.14.14.1), encoded by (CYP2C9) or (CYP2C19). PMID 11950794, 11996015. assumed to take place on outer membrane NJ
- O2 + H+ + NADPH + limonene => H2O + NADP+ + perillyl alcohol in the cytosol. cytochrome P450 2C9 (EC 1.14.14.1), encoded by (CYP2C9) or (CYP2C19). PMID 11950794, 11996015. assumed to take place on outer membrane NJ
- O2 + H+ + NADPH + (+)-alpha-pinene => H2O + NADP+ + alpha-pinene oxide in the cytosol. cytochrome P450 2C9 (EC 1.14.14.1), encoded by (CYP2C9) or (CYP2C19). PMID 11950794, 11996015. assumed to take place on outer membrane NJ
- H2O + NAD+ + perillyl aldehyde => 2 H+ + NADH + Perillic acid in the cytosol. Perillyl aldehyde:NAD+ oxidoreductase (EC 1.2.1.36), encoded by (ALDH1A2) or (ALDH7A1) or (ALDH1A1) or (ALDH3A2) or (ALDH1A2) or (ALDH9A1) or (ALDH1A2).
- H2O + NAD+ + perillyl aldehyde => 2 H+ + NADH + Perillic acid in the mitochondrion. Perillyl aldehyde:NAD+ oxidoreductase (m) (EC 1.5.1.12), encoded by (ALDH4A1) or (ALDH2) or (ALDH4A1) or (ALDH1B1).